Glycolysis/gluconeogenesis in Helicobacter pylori GAM260ASi
Subsystem of AGORA2 Helicobacter pylori GAM260ASi, a genome-scale metabolic model of Helicobacter pylori GAM260ASi, version 2.01. It holds 22 reactions and 20 genes.
Reactions are grouped by the subsystem they have in other AGORA2 strains.

reaction | equation | compartment | EC | gene rule | PMID
ALCD2x: alcohol dehydrogenase (ethanol) | Ethanol + NAD+ <=> Acetaldehyde + H+ + NADH | cytoplasm | 1.1.1.1, 1.1.1.71 | HMPREF1416_RS07315 or HMPREF1416_RS06935 or HMPREF1416_RS07315 or HMPREF1416_RS06935 | -
ALDD2x: Aldehyde Dehydrogenase (Acetaldehyde, NAD) | Acetaldehyde + H2O + NAD+ => Acetate + 2 H+ + NADH | cytoplasm | 1.2.1.3, 1.2.1.5 | WP_001952700.1 | -
ENO: Enolase | D-Glycerate 2-phosphate <=> H2O + Phosphoenolpyruvate | cytoplasm | 4.2.1.11 | 1159044.3.789_3.peg | -
FBA: Fructose-Bisphosphate Aldolase | D-Fructose 1,6-bisphosphate <=> Dihydroxyacetone phosphate + Glyceraldehyde 3-phosphate | cytoplasm | 4.1.2.13 | 1159044.3.811_5.peg | -
TPI: Triose-Phosphate Isomerase | Dihydroxyacetone phosphate <=> Glyceraldehyde 3-phosphate | cytoplasm | 5.3.1.1 | 1159044.3.829_45.peg | -
GAPD: Glyceraldehyde-3-Phosphate Dehydrogenase | Glyceraldehyde 3-phosphate + NAD+ + phosphate <=> 3-Phospho-D-glyceroyl phosphate + H+ + NADH | cytoplasm | 1.2.1.12, 1.2.1.59 | 1159044.3.1050_11.peg or 1159044.3.477_11.peg | -
DPGM: Diphosphoglyceromutase | 3-Phospho-D-glyceroyl phosphate <=> 2,3-bisphosphonato-D-glycerate(5-) + H+ | cytoplasm | 5.4.2.4 | HMPREF1416_RS02540 | -
PGK: Phosphoglycerate Kinase | 3-Phospho-D-glycerate + ATP <=> 3-Phospho-D-glyceroyl phosphate + ADP | cytoplasm | 2.7.2.3 | 1159044.3.1049_30.peg | -
FBP: Fructose-Bisphosphatase | D-Fructose 1,6-bisphosphate + H2O => D-Fructose 6-phosphate + phosphate | cytoplasm | 3.1.3.11 | 1159044.3.386_8.peg | -
G6PI3: beta-D-Glucose 6-phosphate ketol-isomerase | beta-D-glucose 6-phosphate <=> D-Fructose 6-phosphate | cytoplasm | 5.3.1.9 | HMPREF1416_RS07485 or WP_000957661.1 | -
PGI: Glucose-6-Phosphate Isomerase | D-Glucose 6-phosphate <=> D-Fructose 6-phosphate | cytoplasm | 5.3.1.9 | 1159044.3.431_27.peg | -
HEX1: Hexokinase (D-Glucose:ATP) | ATP + D-glucose => ADP + D-Glucose 6-phosphate + H+ | cytoplasm | 2.7.1.1, 2.7.1.2 | WP_001126930.1 or HMPREF1416_RS06930 | -
G6PI: alpha-D-Glucose 6-phosphate ketol-isomerase | D-Glucose 6-phosphate <=> beta-D-glucose 6-phosphate | cytoplasm | 5.3.1.9 | HMPREF1416_RS07485 or WP_000957661.1 | -
PGMT: Phosphoglucomutase | D-Glucose 1-phosphate <=> D-Glucose 6-phosphate | cytoplasm | 5.4.2.2, 5.4.2.5, 5.4.2.8 | HMPREF1416_RS02540 | -
HEXb: ATPD-glucose 6-phosphotransferase | ATP + beta D-glucose => ADP + beta-D-glucose 6-phosphate + H+ | cytoplasm | 2.7.1.1 | WP_001126930.1 or HMPREF1416_RS06930 | -
PFK_2: Phosphofructokinase | ATP + D-Tagatose 6-phosphate => ADP + H+ + D-Tagatose 1,6-biphosphate | cytoplasm | 2.7.1.11 | WP_001952459.1 | -
PGM: Phosphoglycerate Mutase | D-Glycerate 2-phosphate <=> 3-Phospho-D-glycerate | cytoplasm | 5.4.2.1, 5.4.2.11, 5.4.2.12 | 1159044.3.146_34.peg | -
PPS: phosphoenolpyruvate synthase | ATP + H2O + Pyruvate => AMP + 2 H+ + Phosphoenolpyruvate + phosphate | cytoplasm | 2.7.9.2 | WP_001269165.1 or HMPREF1416_RS09425 | -
r0392: D-Glyceraldehyde:NAD+ Oxidoreductase Ec:1.2.1.3 | D-Glyceraldehyde + H2O + NAD+ <=> D-glycerate + 2 H+ + NADH | cytoplasm | 1.2.1.3 | WP_001952700.1 | -
PDHa: pyruvate dehydrogenase (lipoamide) | H+ + lipoamide + Pyruvate => S-Acetyldihydrolipoamide + CO2 | cytoplasm | 1.2.4.1 | - | -
PDHbr: pyruvate dehydrogenase (dihydrolipoamide) reversible | S-Acetyldihydrolipoamide + CoA <=> Acetyl-CoA + dihydrolipoamide | cytoplasm | 2.3.1.12 | - | -
PDHc: pyruvate dehydrogenase (dihydrolipoamide dehydrogenase) | dihydrolipoamide + NAD+ => H+ + lipoamide + NADH | cytoplasm | 1.8.1.4 | - | -

Genes: HMPREF1416_RS07315, HMPREF1416_RS06935, WP_001952700.1, HMPREF1416_RS02540, 1159044.3.789_3.peg, 1159044.3.811_5.peg, 1159044.3.386_8.peg, HMPREF1416_RS07485, WP_000957661.1, 1159044.3.1050_11.peg, 1159044.3.477_11.peg, WP_001126930.1, HMPREF1416_RS06930, WP_001952459.1, 1159044.3.431_27.peg, 1159044.3.1049_30.peg, 1159044.3.146_34.peg, WP_001269165.1, HMPREF1416_RS09425, 1159044.3.829_45.peg